Cardiolipin Biosynthesis CL(i-12:0/i-14:0/i-24:0/a-25:0) (SMP0052019, PW052927)

Organism: Homo sapiens
Category: Disease

Reactions
1. NADH + Dihydroxyacetone phosphate + Hydrogen Ion => NAD + Glycerol 3-phosphate; enzyme: Glycerol-3-phosphate dehydrogenase [NAD(+)], cytoplasmic (GPD1)
2. Isododecanoyl-CoA + Glycerol 3-phosphate => Coenzyme A + LPA(i-12:0/0:0); enzyme: Glycerol-3-phosphate acyltransferase 1, mitochondrial (GPAM)
3. LPA(i-12:0/0:0) + Isotetradecanoyl-CoA => Coenzyme A + PA(i-12:0/i-14:0); enzyme: 1-acyl-sn-glycerol-3-phosphate acyltransferase epsilon (AGPAT5)
4. PA(i-12:0/i-14:0) + Cytidine triphosphate => Pyrophosphate + CDP-DG(i-12:0/i-14:0); enzyme: Phosphatidate cytidylyltransferase 2 (CDS2); EC 2.7.7.41
5. Glycerol 3-phosphate + CDP-DG(i-12:0/i-14:0) => Cytidine monophosphate + PGP(i-12:0/i-14:0); enzyme: CDP-diacylglycerol--glycerol-3-phosphate 3-phosphatidyltransferase, mitochondrial (PGS1); EC 2.7.8.5
6. PGP(i-12:0/i-14:0) + Water => PG(i-12:0/i-14:0) + Phosphate; enzyme: Phosphatidylglycerophosphatase and protein-tyrosine phosphatase 1 (PTPMT1)
7. CDP-DG(i-24:0/a-25:0) + PG(i-12:0/i-14:0) => Cytidine monophosphate + CL(i-12:0/i-14:0/i-24:0/a-25:0); enzyme: Cardiolipin synthase (CRLS1)

Linked pathways
Glycolysis via Dihydroxyacetone phosphate

Proteins
Phosphatidate cytidylyltransferase 2 (CDS2, O95674); Cardiolipin synthase (CRLS1, Q9UJA2); CDP-diacylglycerol--glycerol-3-phosphate 3-phosphatidyltransferase, mitochondrial (PGS1, Q32NB8); Glycerol-3-phosphate acyltransferase 1, mitochondrial (GPAM, Q9HCL2); Glycerol-3-phosphate dehydrogenase [NAD(+)], cytoplasmic (GPD1, P21695); Phosphatidylglycerophosphatase and protein-tyrosine phosphatase 1 (PTPMT1, Q8WUK0); 1-acyl-sn-glycerol-3-phosphate acyltransferase epsilon (AGPAT5, Q9NUQ2)

Metabolites
CDP-DG(i-12:0/i-14:0); CDP-DG(i-24:0/a-25:0); CL(i-12:0/i-14:0/i-24:0/a-25:0); Coenzyme A; Cytidine monophosphate; Cytidine triphosphate; Dihydroxyacetone phosphate; Glycerol 3-phosphate; Hydrogen Ion; Isododecanoyl-CoA; Isotetradecanoyl-CoA; LPA(i-12:0/0:0); NAD; NADH; PA(i-12:0/i-14:0); PG(i-12:0/i-14:0); PGP(i-12:0/i-14:0); Phosphate; Pyrophosphate; Water

Summary
Cardiolipin (CL) is an important component of the inner mitochondrial membrane where it constitutes about 20% of the total lipid composition. It is essential for the optimal function of numerous enzymes that are involved in mitochondrial energy metabolism. (Wikipedia) Cardiolipin biosynthesis occurs mainly in the mitochondria, but there also exists an alternative synthesis route for CDP-diacylglycerol that takes place in the endoplasmic reticulum. This second route may supplement this pathway. All membrane-localized enzymes are coloured dark green in the image. First, dihydroxyacetone phosphate (or glycerone phosphate) from glycolysis is used by the cytosolic enzyme glycerol-3-phosphate dehydrogenase [NAD(+)] to synthesize sn-glycerol 3-phosphate. Second, the mitochondrial outer membrane enzyme glycerol-3-phosphate acyltransferase esterifies an acyl-group to the sn-1 position of sn-glycerol 3-phosphate to form 1-acyl-sn-glycerol 3-phosphate (lysophosphatidic acid or LPA). Third, the enzyme 1-acyl-sn-glycerol-3-phosphate acyltransferase converts LPA into phosphatidic acid (PA or 1,2-diacyl-sn-glycerol 3-phosphate) by esterifying an acyl-group to the sn-2 position of the glycerol backbone. PA is then transferred to the inner mitochondrial membrane to continue cardiolipin synthesis. Fourth, magnesium-dependent phosphatidate cytidylyltransferase catalyzes the conversion of PA into CDP-diacylglycerol. Fifth, CDP-diacylglycerol--glycerol-3-phosphate 3-phosphatidyltransferase synthesizes phosphatidylglycerophosphate (PGP). Sixth, phosphatidylglycerophosphatase and protein-tyrosine phosphatase dephosphorylates PGP to form phosphatidylglycerol (PG). Last, cardiolipin synthase catalyzes the synthesis of cardiolipin by transferring a phosphatidyl group from a second CDP-diacylglycerol to PG. It requires a divalent metal cation cofactor. Newly synthesized cardiolipins undergo remodeling, a process carried out by the enzyme tafazzin. A mutated tafazzin gene disrupts this post-synthetic remodeling and causes Barth syndrome (BTHS), an X-linked human disease (PMID: 16973164). BTHS patients seem to lack acyl specificity and consequently, many potential cardiolipin species can exist (PMID: 16226238).

References
PMID 16678169, PMID 21173190, PMID 22409430, PMID 18238778, PMID 16460752, PMID 24549054, PMID 7772607, PMID 14702039, PMID 17974005